A KEGG organism pathway
Organism: Kluyvera sp. CRP (Prokaryotes > Bacteria > Enterobacteria > Kluyvera)
Projected from a reference pathway through KEGG orthologs, so not all of it need apply to this organism.

[Reaction sequence 1]
Step 1: ADP => dADP. dADP + Thioredoxin disulfide + H2O <=> Thioredoxin + ADP (R02017, EC 1.17.4.1). Catalysed by ribonucleoside-diphosphate reductase alpha chain: nrdA (K7B04_21805); ribonucleoside-diphosphate reductase beta chain: nrdB (K7B04_21810).
Step 2: dADP <=> dATP. ATP + dADP <=> ADP + dATP (R01137, EC 2.7.4.6). Catalysed by nucleoside-diphosphate kinase: ndk (K7B04_23235).
Step 3: New starting compound: GDP => dGDP. dGDP + Thioredoxin disulfide + H2O <=> GDP + Thioredoxin (R02019, EC 1.17.4.1). Catalysed by ribonucleoside-diphosphate reductase alpha chain: nrdA; ribonucleoside-diphosphate reductase beta chain: nrdB.
Step 4: dGDP <=> dGTP. ATP + dGDP <=> ADP + dGTP (R01857, EC 2.7.4.6). Catalysed by nucleoside-diphosphate kinase: ndk.
Step 5: New starting compound: CDP => dCDP. dCDP + Thioredoxin disulfide + H2O <=> Thioredoxin + CDP (R02024, EC 1.17.4.1). Catalysed by ribonucleoside-diphosphate reductase alpha chain: nrdA; ribonucleoside-diphosphate reductase beta chain: nrdB.
Step 6: dCDP <=> dCTP. ATP + dCDP <=> ADP + dCTP (R02326, EC 2.7.4.6). Catalysed by nucleoside-diphosphate kinase: ndk.
Step 7: New starting compound: UDP <=> dUDP. dUDP + Thioredoxin disulfide + H2O <=> Thioredoxin + UDP (R02018, EC 1.17.4.1). Catalysed by ribonucleoside-diphosphate reductase alpha chain: nrdA; ribonucleoside-diphosphate reductase beta chain: nrdB.
Step 8: dUDP <=> dUTP. ATP + dUDP <=> ADP + dUTP (R02331, EC 2.7.4.6). Catalysed by nucleoside-diphosphate kinase: ndk.

[Reaction sequence 2]
Step 1: UDP <=> dUDP. Reaction R02018 (nrdA, nrdB), as in step 7 of reaction sequence 1.
Step 2: dUDP <=> dUTP. Reaction R02331 (ndk), as in step 8 of reaction sequence 1.
Step 3: dUTP => dUMP. dUTP + H2O <=> dUMP + Diphosphate (R02100, EC 3.6.1.23). Catalysed by dUTP diphosphatase: dut (K7B04_06055).
Step 4: dUMP => dTMP. dUMP + 5,10-Methylenetetrahydrofolate <=> Dihydrofolate + dTMP (R02101, EC 2.1.1.45). Catalysed by thymidylate synthase: thyA (K7B04_09660).
Step 5: dTMP => dTDP. ATP + dTMP <=> ADP + dTDP (R02094, EC 2.7.4.9). Catalysed by dTMP kinase: tmk (K7B04_14720).
Step 6: dTDP <=> dTTP. ATP + dTDP <=> ADP + dTTP (R02093, EC 2.7.4.6). Catalysed by nucleoside-diphosphate kinase: ndk.

[Reaction sequence 3]
Step 1: IMP => Xanthosine 5'-phosphate. IMP + NAD+ + H2O <=> Xanthosine 5'-phosphate + NADH + H+ (R01130, EC 1.1.1.205). Catalysed by IMP dehydrogenase: guaB (K7B04_23130).
Step 2: Xanthosine 5'-phosphate => GMP. ATP + Xanthosine 5'-phosphate + Ammonia <=> AMP + Diphosphate + GMP (R01230, EC 6.3.5.2). Catalysed by GMP synthase (glutamine-hydrolysing): K7B04_22795, guaA (K7B04_23125). Alternatively: ATP + Xanthosine 5'-phosphate + L-Glutamine + H2O <=> AMP + Diphosphate + GMP + L-Glutamate (R01231, EC 6.3.5.2). Catalysed by GMP synthase (glutamine-hydrolysing): K7B04_22795, guaA.
Step 3: GMP <=> GDP. ATP + GMP <=> ADP + GDP (R00332, EC 2.7.4.8). Catalysed by guanylate kinase: gmk (K7B04_06015).
Step 4: GDP <=> GTP. ATP + GDP <=> ADP + GTP (R00330, EC 2.7.4.6). Catalysed by nucleoside-diphosphate kinase: ndk.

[Reaction sequence 4]
Step 1: UMP <=> UDP. ATP + UMP <=> ADP + UDP (R00158, EC 2.7.4.22). Catalysed by uridylate kinase: pyrH (K7B04_00565).
Step 2: UDP <=> UTP. ATP + UDP <=> ADP + UTP (R00156, EC 2.7.4.6). Catalysed by nucleoside-diphosphate kinase: ndk.
Step 3: UTP => CTP. ATP + UTP + Ammonia <=> ADP + Orthophosphate + CTP (R00571, EC 6.3.4.2). Catalysed by CTP synthase: pyrG (K7B04_09940). Alternatively: ATP + UTP + L-Glutamine + H2O <=> ADP + Orthophosphate + CTP + L-Glutamate (R00573, EC 6.3.4.2). Catalysed by CTP synthase: pyrG.
Step 4: CTP <=> CDP. ATP + CDP <=> ADP + CTP (R00570, EC 2.7.4.6). Catalysed by nucleoside-diphosphate kinase: ndk.

[Reaction sequence 5]
Step 1: IMP => N6-(1,2-Dicarboxyethyl)-AMP. GTP + IMP + L-Aspartate <=> GDP + Orthophosphate + N6-(1,2-Dicarboxyethyl)-AMP (R01135, EC 6.3.4.4). Catalysed by adenylosuccinate synthase: K7B04_02725.
Step 2: N6-(1,2-Dicarboxyethyl)-AMP => AMP. N6-(1,2-Dicarboxyethyl)-AMP <=> Fumarate + AMP (R01083, EC 4.3.2.2). Catalysed by adenylosuccinate lyase: purB (K7B04_14845).
Step 3: AMP <=> ADP. ATP + AMP <=> 2 ADP (R00127, EC 2.7.4.3). Catalysed by adenylate kinase: adk (K7B04_11550).
Step 4: ADP <=> ATP. ATP + NDP <=> ADP + Nucleoside triphosphate (R00331, EC 2.7.4.6). Catalysed by nucleoside-diphosphate kinase: ndk.

[Reaction sequence 6 (genes listed for only part of it)]
Step 1: AMP => IMP. Reaction R00181. No gene is listed for this step.
Step 2: IMP => Inosine. IMP + H2O <=> Inosine + Orthophosphate (R01126, EC 3.1.3.5, 3.1.3.-). Catalysed by 5'-nucleotidase: K7B04_12260; 5'/3'-nucleotidase: surE (K7B04_10050), surE (K7B04_13825); 5'-nucleotidase / UDP-sugar diphosphatase: ushA (K7B04_11575); GMP/IMP 5'-nucleotidase: yrfG (K7B04_07070).
Step 3: From the substrate of step 1: AMP => Adenosine. AMP + H2O <=> Adenosine + Orthophosphate (R00183, EC 3.1.3.5). Catalysed by 5'-nucleotidase: K7B04_12260; 5'/3'-nucleotidase: surE; 5'-nucleotidase / UDP-sugar diphosphatase: ushA.
Step 4: Adenosine => Inosine. Adenosine + H2O <=> Inosine + Ammonia (R01560, EC 3.5.4.4). Catalysed by adenosine deaminase: add (K7B04_16720); purine-nucleoside/S-methyl-5'-thioadenosine phosphorylase / adenosine deaminase: pgeF (K7B04_23640).
Step 5: Inosine <=> Hypoxanthine. Inosine + Orthophosphate <=> Hypoxanthine + alpha-D-Ribose 1-phosphate (R01863, EC 2.4.2.1). Catalysed by purine-nucleoside phosphorylase: xapA (K7B04_11715); purine-nucleoside phosphorylase: deoD (K7B04_01665); purine-nucleoside/S-methyl-5'-thioadenosine phosphorylase / adenosine deaminase: pgeF; purine/pyrimidine-nucleoside phosphorylase: ppnP (K7B04_10905).
Step 6: Hypoxanthine => Xanthine. Reaction R01768 or R01769. No gene is listed for this step.
Step 7: Xanthine => Urate. Reaction R02103 or R02107. No gene is listed for this step.

[Reaction sequence 7 (genes listed for only part of it)]
Step 1: GMP => Guanosine. GMP + H2O <=> Guanosine + Orthophosphate (R01227, EC 3.1.3.5, 3.1.3.-). Catalysed by 5'-nucleotidase: K7B04_12260; 5'/3'-nucleotidase: surE; 5'-nucleotidase / UDP-sugar diphosphatase: ushA; GMP/IMP 5'-nucleotidase: yrfG.
Step 2: Guanosine <=> Guanine. Guanosine + Orthophosphate <=> Guanine + alpha-D-Ribose 1-phosphate (R02147, EC 2.4.2.1). Catalysed by purine-nucleoside phosphorylase: xapA; purine-nucleoside phosphorylase: deoD; purine-nucleoside/S-methyl-5'-thioadenosine phosphorylase / adenosine deaminase: pgeF; purine/pyrimidine-nucleoside phosphorylase: ppnP.
Step 3: Guanine => Xanthine. Guanine + H2O <=> Xanthine + Ammonia (R01676, EC 3.5.4.3). Catalysed by guanine deaminase: guaD (K7B04_18980).
Step 4: Xanthine => Urate. Reaction R02103 or R02107. No gene is listed for this step.

[Further reactions]
  AMP => Adenine. AMP + H2O <=> Adenine + D-Ribose 5-phosphate (R00182, EC 3.2.2.4). Catalysed by AMP nucleosidase: K7B04_20780; pyrimidine/purine-5'-nucleotide nucleosidase: ppnN (K7B04_09880).
  Adenine <=> AMP. AMP + Diphosphate <=> Adenine + 5-Phospho-alpha-D-ribose 1-diphosphate (R00190, EC 2.4.2.7). Catalysed by adenine phosphoribosyltransferase: apt (K7B04_11525).
  Adenine => Hypoxanthine. Adenine + H2O <=> Hypoxanthine + Ammonia (R01244, EC 3.5.4.2). Catalysed by adenine deaminase: K7B04_21235.
  Hypoxanthine => IMP. IMP + Diphosphate <=> Hypoxanthine + 5-Phospho-alpha-D-ribose 1-diphosphate (R01132, EC 2.4.2.8). Catalysed by hypoxanthine phosphoribosyltransferase: hpt (K7B04_00785), K7B04_16725.
  GMP => IMP. IMP + Ammonia + NADP+ <=> GMP + NADPH + H+ (R01134, EC 1.7.1.7). Catalysed by GMP reductase: K7B04_00900.
  dGTP => Deoxyguanosine. dGTP + H2O <=> Deoxyguanosine + Triphosphate (R01856, EC 3.1.5.1). Catalysed by dGTPase: dgt (K7B04_00610).
  dGMP => Deoxyguanosine. dGMP + H2O <=> Deoxyguanosine + Orthophosphate (R01968, EC 3.1.3.5, 3.1.3.89). Catalysed by 5'-nucleotidase: K7B04_12260; 5'/3'-nucleotidase: surE; 5'-deoxynucleotidase: yfbR (K7B04_22145); 5'-nucleotidase / UDP-sugar diphosphatase: ushA.
  Deoxyguanosine <=> Guanine. Deoxyguanosine + Orthophosphate <=> Guanine + 2-Deoxy-D-ribose 1-phosphate (R01969, EC 2.4.2.1). Catalysed by purine-nucleoside phosphorylase: xapA; purine-nucleoside phosphorylase: deoD.
  Guanine => GMP. GMP + Diphosphate <=> Guanine + 5-Phospho-alpha-D-ribose 1-diphosphate (R01229, EC 2.4.2.22, 2.4.2.8). Catalysed by hypoxanthine phosphoribosyltransferase: hpt, K7B04_16725; xanthine phosphoribosyltransferase: gpt (K7B04_00210).
  dGMP <=> dGDP. ATP + dGMP <=> ADP + dGDP (R02090, EC 2.7.4.8). Catalysed by guanylate kinase: gmk.
  CMP => Cytosine. CMP + H2O <=> Cytosine + D-Ribose 5-phosphate (R00510, EC 3.2.2.10). Catalysed by pyrimidine/purine-5'-nucleotide nucleosidase: ppnN.
  Cytosine => Uracil. Cytosine + H2O <=> Uracil + Ammonia (R00974, EC 3.5.4.1). Catalysed by cytosine/creatinine deaminase: K7B04_07810.
  Uracil => UMP. UMP + Diphosphate <=> Uracil + 5-Phospho-alpha-D-ribose 1-diphosphate (R00966, EC 2.4.2.9). Catalysed by uracil phosphoribosyltransferase: upp (K7B04_23060).
  UMP => Uridine. UMP + H2O <=> Uridine + Orthophosphate (R00963, EC 3.1.3.5, 3.1.3.-). Catalysed by 5'-nucleotidase: K7B04_12260; 5'/3'-nucleotidase: surE; pyrimidine 5'-nucleotidase: yjjG (K7B04_01725); 5'-nucleotidase / UDP-sugar diphosphatase: ushA.
  Uridine => UMP. ATP + Uridine <=> ADP + UMP (R00964, EC 2.7.1.48). Catalysed by uridine kinase: udk (K7B04_21105).
  UMP => Uracil. UMP + H2O <=> Uracil + D-Ribose 5-phosphate (R12955, EC 3.2.2.10). Catalysed by pyrimidine/purine-5'-nucleotide nucleosidase: ppnN.
  Uridine => UMP. GTP + Uridine <=> GDP + UMP (R00968, EC 2.7.1.48). Catalysed by uridine kinase: udk.
  Uridine => Uracil. Uridine + H2O <=> Uracil + D-Ribose (R01080, EC 3.2.2.3, 3.2.2.8). Catalysed by pyrimidine-specific ribonucleoside hydrolase: rihA (K7B04_12150); non-specific riboncleoside hydrolase: rihC (K7B04_01315).
  Uridine <=> Uracil. Uridine + Orthophosphate <=> Uracil + alpha-D-Ribose 1-phosphate (R01876, EC 2.4.2.2, 2.4.2.3). Catalysed by uridine phosphorylase: udp (K7B04_03865); purine/pyrimidine-nucleoside phosphorylase: ppnP.
  CMP => Cytidine. CMP + H2O <=> Cytidine + Orthophosphate (R00511, EC 3.1.3.5, 3.1.3.-). Catalysed by 5'-nucleotidase: K7B04_12260; 5'/3'-nucleotidase: surE; pyrimidine 5'-nucleotidase: yjjG; 5'-nucleotidase / UDP-sugar diphosphatase: ushA.
  Cytidine => CMP. ATP + Cytidine <=> ADP + CMP (R00513, EC 2.7.1.48). Catalysed by uridine kinase: udk.
  CMP <=> CDP. ATP + CMP <=> ADP + CDP (R00512, EC 2.7.4.25). Catalysed by CMP/dCMP kinase: cmk (K7B04_13490).
  Cytidine => CMP. GTP + Cytidine <=> GDP + CMP (R00517, EC 2.7.1.48). Catalysed by uridine kinase: udk.
  Cytidine => Uridine. Cytidine + H2O <=> Uridine + Ammonia (R01878, EC 3.5.4.5). Catalysed by cytidine deaminase: cdd (K7B04_21485).
  Cytidine => Cytosine. Cytidine + H2O <=> Cytosine + D-Ribose (R02137, EC 3.2.2.8). Catalysed by pyrimidine-specific ribonucleoside hydrolase: rihA; non-specific riboncleoside hydrolase: rihC.
  Cytidine <=> Cytosine. Cytidine + Orthophosphate <=> Cytosine + alpha-D-Ribose 1-phosphate (R02296, EC 2.4.2.2). Catalysed by purine/pyrimidine-nucleoside phosphorylase: ppnP.
  dCTP => dCMP. dCTP + H2O <=> dCMP + Diphosphate (R01668, EC 3.6.1.65). Catalysed by (d)CTP diphosphatase: K7B04_15510.
  dUMP => dUDP. ATP + dUMP <=> ADP + dUDP (R02098, EC 2.7.4.9). Catalysed by dTMP kinase: tmk.
  dUMP => Deoxyuridine. dUMP + H2O <=> Deoxyuridine + Orthophosphate (R02102, EC 3.1.3.5, 3.1.3.89, 3.1.3.-). Catalysed by 5'-nucleotidase: K7B04_12260; 5'/3'-nucleotidase: surE; 5'-deoxynucleotidase: yfbR; pyrimidine 5'-nucleotidase: yjjG; 5'-nucleotidase / UDP-sugar diphosphatase: ushA.
  Deoxyuridine => dUMP. ATP + Deoxyuridine <=> ADP + dUMP (R02099, EC 2.7.1.21). Catalysed by thymidine kinase: tdk (K7B04_18465).
  dCMP => Deoxycytidine. dCMP + H2O <=> Deoxycytidine + Orthophosphate (R01664, EC 3.1.3.5, 3.1.3.89, 3.1.3.-). Catalysed by 5'-nucleotidase: K7B04_12260; 5'/3'-nucleotidase: surE; 5'-deoxynucleotidase: yfbR; pyrimidine 5'-nucleotidase: yjjG; 5'-nucleotidase / UDP-sugar diphosphatase: ushA.
  dCMP <=> dCDP. ATP + dCMP <=> ADP + dCDP (R01665, EC 2.7.4.25). Catalysed by CMP/dCMP kinase: cmk.
  Deoxycytidine => Deoxyuridine. Deoxycytidine + H2O <=> Deoxyuridine + Ammonia (R02485, EC 3.5.4.5). Catalysed by cytidine deaminase: cdd.
  dCTP => dUTP. dCTP + H2O <=> dUTP + Ammonia (R02325, EC 3.5.4.13). Catalysed by dCTP deaminase: dcd (K7B04_21100).
  dTMP => Thymidine. dTMP + H2O <=> Thymidine + Orthophosphate (R01569, EC 3.1.3.5, 3.1.3.89, 3.1.3.-). Catalysed by 5'-nucleotidase: K7B04_12260; 5'/3'-nucleotidase: surE; 5'-deoxynucleotidase: yfbR; pyrimidine 5'-nucleotidase: yjjG; 5'-nucleotidase / UDP-sugar diphosphatase: ushA.
  Thymidine => dTMP. ATP + Thymidine <=> ADP + dTMP (R01567, EC 2.7.1.21). Catalysed by thymidine kinase: tdk.
  dTMP => Thymine. dTMP + H2O <=> Thymine + 2-Deoxy-D-ribose 1-phosphate (R12956, EC 3.2.2.10). Catalysed by pyrimidine/purine-5'-nucleotide nucleosidase: ppnN.
  Thymidine <=> Thymine. Thymidine + Orthophosphate <=> Thymine + 2-Deoxy-D-ribose 1-phosphate (R01570, EC 2.4.2.2, 2.4.2.4). Catalysed by thymidine phosphorylase: deoA (K7B04_01675); purine/pyrimidine-nucleoside phosphorylase: ppnP.
  dTTP => dTMP. dTTP + H2O <=> dTMP + Diphosphate (R11323, EC 3.6.1.9, 3.6.1.-). Catalysed by nucleoside triphosphate diphosphatase: mazG (K7B04_09935); nucleoside triphosphate pyrophosphatase: K7B04_07690.
  Inosine <=> IMP. ATP + Inosine <=> ADP + IMP (R01131, EC 2.7.1.73). Catalysed by inosine kinase: K7B04_11560.
  Adenosine <=> Adenine. Adenosine + Orthophosphate <=> Adenine + alpha-D-Ribose 1-phosphate (R01561, EC 2.4.2.1). Catalysed by purine-nucleoside phosphorylase: xapA; purine-nucleoside phosphorylase: deoD; purine-nucleoside/S-methyl-5'-thioadenosine phosphorylase / adenosine deaminase: pgeF; purine/pyrimidine-nucleoside phosphorylase: ppnP.
  Xanthine => Xanthosine 5'-phosphate. Xanthosine 5'-phosphate + Diphosphate <=> Xanthine + 5-Phospho-alpha-D-ribose 1-diphosphate (R02142, EC 2.4.2.22, 2.4.2.8). Catalysed by hypoxanthine phosphoribosyltransferase: hpt, K7B04_16725; xanthine phosphoribosyltransferase: gpt.
  Xanthosine 5'-phosphate => Xanthosine. Xanthosine 5'-phosphate + H2O <=> Xanthosine + Orthophosphate (R02719, EC 3.1.3.5). Catalysed by 5'-nucleotidase: K7B04_12260; 5'/3'-nucleotidase: surE; 5'-nucleotidase / UDP-sugar diphosphatase: ushA.
  Xanthosine <=> Xanthine. Xanthosine + Orthophosphate <=> Xanthine + alpha-D-Ribose 1-phosphate (R02297, EC 2.4.2.1). Catalysed by purine-nucleoside phosphorylase: xapA; purine-nucleoside phosphorylase: deoD; purine/pyrimidine-nucleoside phosphorylase: ppnP.
  ATP => AMP. ATP + H2O <=> AMP + Diphosphate (R00087, EC 3.6.1.9). Catalysed by nucleoside triphosphate diphosphatase: mazG.
  ATP => dATP. ATP + Formate <=> dATP + CO2 + H2O (R11634, EC 1.1.98.6). Catalysed by ribonucleoside-triphosphate reductase (formate): nrdD (K7B04_02335).
  GTP => GMP. GTP + H2O <=> GMP + Diphosphate (R00426, EC 3.6.1.9). Catalysed by nucleoside triphosphate diphosphatase: mazG.
  GTP => dGTP. GTP + Formate <=> dGTP + CO2 + H2O (R11633, EC 1.1.98.6). Catalysed by ribonucleoside-triphosphate reductase (formate): nrdD.
  UTP => UMP. UTP + H2O <=> UMP + Diphosphate (R00662, EC 3.6.1.9, 3.6.1.-). Catalysed by nucleoside triphosphate diphosphatase: mazG; nucleoside triphosphate pyrophosphatase: K7B04_07690; UTP pyrophosphatase: K7B04_08390.
  UTP => dUTP. UTP + Formate <=> dUTP + CO2 + H2O (R11635, EC 1.1.98.6). Catalysed by ribonucleoside-triphosphate reductase (formate): nrdD.
  CTP => CMP. CTP + H2O <=> CMP + Diphosphate (R00515, EC 3.6.1.65, 3.6.1.9, 3.6.1.-). Catalysed by nucleoside triphosphate diphosphatase: mazG; nucleoside triphosphate pyrophosphatase: K7B04_07690; (d)CTP diphosphatase: K7B04_15510.
  CTP => dCTP. CTP + Formate <=> dCTP + CO2 + H2O (R11636, EC 1.1.98.6). Catalysed by ribonucleoside-triphosphate reductase (formate): nrdD.
  Guanosine <=> GMP. ATP + Guanosine <=> ADP + GMP (R01228, EC 2.7.1.73). Catalysed by inosine kinase: K7B04_11560.
  XTP => Xanthosine 5'-phosphate. XTP + H2O <=> Xanthosine 5'-phosphate + Diphosphate (R02720, EC 3.6.1.66). Catalysed by XTP/dITP diphosphohydrolase: K7B04_08985.
  dIDP <=> dITP. ATP + dIDP <=> ADP + dITP (R03530, EC 2.7.4.6). Catalysed by nucleoside-diphosphate kinase: ndk.
  dITP => 2'-Deoxyinosine 5'-phosphate. dITP + H2O <=> 2'-Deoxyinosine 5'-phosphate + Diphosphate (R03531, EC 3.6.1.66). Catalysed by XTP/dITP diphosphohydrolase: K7B04_08985.
  2'-Deoxyinosine 5'-phosphate => Deoxyinosine. 2'-Deoxyinosine 5'-phosphate + H2O <=> Deoxyinosine + Orthophosphate (R12958, EC 3.1.3.5, 3.1.3.89). Catalysed by 5'-nucleotidase: K7B04_12260; 5'/3'-nucleotidase: surE; 5'-deoxynucleotidase: yfbR; 5'-nucleotidase / UDP-sugar diphosphatase: ushA.
  Deoxyinosine <=> Hypoxanthine. Deoxyinosine + Orthophosphate <=> Hypoxanthine + 2-Deoxy-D-ribose 1-phosphate (R02748, EC 2.4.2.1). Catalysed by purine-nucleoside phosphorylase: xapA; purine-nucleoside phosphorylase: deoD.
  XTP => XDP. XTP + H2O <=> XDP + Orthophosphate (R12589, EC 3.6.1.73). Catalysed by inosine/xanthosine triphosphatase: yjjX (K7B04_01555).
  ITP => IDP. ITP + H2O <=> IDP + Orthophosphate (R00719, EC 3.6.1.73). Catalysed by inosine/xanthosine triphosphatase: yjjX.
  IDP <=> ITP. ATP + IDP <=> ADP + ITP (R00722, EC 2.7.4.6). Catalysed by nucleoside-diphosphate kinase: ndk.
  dAMP <=> dADP. ATP + dAMP <=> ADP + dADP (R01547, EC 2.7.4.3). Catalysed by adenylate kinase: adk.
  dAMP => Deoxyadenosine. dAMP + H2O <=> Deoxyadenosine + Orthophosphate (R02088, EC 3.1.3.5, 3.1.3.89). Catalysed by 5'-nucleotidase: K7B04_12260; 5'/3'-nucleotidase: surE; 5'-deoxynucleotidase: yfbR; 5'-nucleotidase / UDP-sugar diphosphatase: ushA.
  Deoxyadenosine => Deoxyinosine. Deoxyadenosine + H2O <=> Deoxyinosine + Ammonia (R02556, EC 3.5.4.4). Catalysed by adenosine deaminase: add.
  Deoxyadenosine <=> Adenine. Deoxyadenosine + Orthophosphate <=> Adenine + 2-Deoxy-D-ribose 1-phosphate (R02557, EC 2.4.2.1). Catalysed by purine-nucleoside phosphorylase: xapA; purine-nucleoside phosphorylase: deoD.

The pathway described above: Nucleotide metabolism - Kluyvera sp. CRP
KEGG pathway klu01232
Class: Pathway map

[Modules complete in this genome]
  Adenine ribonucleotide biosynthesis, IMP => ADP,ATP (M00049)
  Guanine ribonucleotide biosynthesis, IMP => GDP,GTP (M00050)
  Pyrimidine ribonucleotide biosynthesis, UMP => UDP/UTP,CDP/CTP (M00052)
  Deoxyribonucleotide biosynthesis, ADP/GDP/CDP/UDP => dATP/dGTP/dCTP/dUTP (M00053)
  Pyrimidine deoxyribonucleotide biosynthesis, UDP => dTTP (M00938)
